# Microbial metabolism in diverse environments - Permianibacter aggregans (part 2 of 2)
KEGG pathway pagr01120
Organism: Permianibacter aggregans (Prokaryotes > Bacteria > other Gammaproteobacteria > Permianibacter)
The steps and any description are KEGG's general ones. This genome's genes are matched to them by orthology.

[Further reactions]
3-Oxopropanoate <=> Acetyl-CoA. 3-Oxopropanoate + CoA + NAD+ <=> Acetyl-CoA + CO2 + NADH + H+ (R00705, EC 1.2.1.18, 1.2.1.27). Catalysed by malonate-semialdehyde dehydrogenase (acetylating) / methylmalonate-semialdehyde dehydrogenase: E2H98_17440.
3-Oxopropanoate <=> Acetyl-CoA. 3-Oxopropanoate + CoA + NADP+ <=> Acetyl-CoA + CO2 + NADPH + H+ (R00706, EC 1.2.1.18). Catalysed by malonate-semialdehyde dehydrogenase (acetylating) / methylmalonate-semialdehyde dehydrogenase: E2H98_17440.
D-Fructose 6-phosphate <=> D-Fructose 1,6-bisphosphate. ATP + D-Fructose 6-phosphate <=> ADP + D-Fructose 1,6-bisphosphate (R00756, EC 2.7.1.11). Catalysed by ATP-dependent phosphofructokinase / diphosphate-dependent phosphofructokinase: E2H98_14595.
Oxaloacetate <=> Phosphoenolpyruvate. ATP + Oxaloacetate <=> ADP + Phosphoenolpyruvate + CO2 (R00341, EC 4.1.1.49). Catalysed by phosphoenolpyruvate carboxykinase (ATP): E2H98_02535.
(S)-Malate <=> Pyruvate + CO2. (S)-Malate + NADP+ <=> Pyruvate + CO2 + NADPH + H+ (R00216, EC 1.1.1.40). Catalysed by malate dehydrogenase (oxaloacetate-decarboxylating)(NADP+): E2H98_10210.
3-(Methylthio)propanoyl-CoA <=> 3-(Methylthio)acryloyl-CoA. 3-(Methylthio)propanoyl-CoA + Acceptor <=> 3-(Methylthio)acryloyl-CoA + Reduced acceptor (R11130, EC 1.3.99.41). Catalysed by 3-(methylsulfanyl)propanoyl-CoA dehydrogenase: E2H98_01995.
Nitrate <=> Nitrite. Nitrate + Hydroquinone <=> Nitrite + Quinone + H2O (R09497, EC 1.7.5.1). Catalysed by nitrate reductase / nitrite oxidoreductase, alpha subunit: E2H98_15095; nitrate reductase / nitrite oxidoreductase, beta subunit: narH; nitrate reductase gamma subunit: narI.
Glycolate <=> Glyoxylate. Glycolate + NADP+ <=> Glyoxylate + NADPH + H+ (R00465, EC 1.1.1.79). Catalysed by glyoxylate/hydroxypyruvate reductase: E2H98_17150.
Glycolate <=> Glyoxylate. Glycolate + NAD+ <=> Glyoxylate + NADH + H+ (R00717, EC 1.1.1.29). Catalysed by glycerate dehydrogenase: E2H98_09945.
Fumarate + Acetoacetate <=> 4-Fumarylacetoacetate. Acetoacetate + Fumarate <=> 4-Fumarylacetoacetate + H2O (R01364, EC 3.7.1.2). Catalysed by fumarylacetoacetate (FAA) hydrolase: E2H98_04260.
Pyruvate <=> Phosphoenolpyruvate. ATP + Pyruvate <=> ADP + Phosphoenolpyruvate (R00200, EC 2.7.1.40). Catalysed by pyruvate kinase: pyk (E2H98_04485).
Pyruvate <=> Acetyl-CoA. Pyruvate + CoA + NAD+ <=> Acetyl-CoA + CO2 + NADH + H+ (R00209, EC 1.2.1.104). Catalysed by pyruvate dehydrogenase E1 component: aceE (E2H98_04730); dihydrolipoyl dehydrogenase: lpdA (E2H98_04720); pyruvate dehydrogenase E2 component (dihydrolipoyllysine-residue acetyltransferase): aceF (E2H98_04725).
L-Glutamate <=> L-Glutamine. 2 L-Glutamate + NADP+ <=> L-Glutamine + 2-Oxoglutarate + NADPH + H+ (R00114, EC 1.4.1.13). Catalysed by glutamate synthase (NADPH) large chain: gltB; glutamate synthase (NADPH) small chain: E2H98_16330.
L-Glutamate <=> 2-Oxoglutarate. L-Glutamate + NAD+ + H2O <=> 2-Oxoglutarate + Ammonia + NADH + H+ (R00243, EC 1.4.1.2). Catalysed by glutamate dehydrogenase: E2H98_15300.
2-Oxoglutarate <=> Succinyl-CoA. 2-Oxoglutarate + CoA + NAD+ <=> Succinyl-CoA + CO2 + NADH + H+ (R08549, EC 1.2.1.105). Catalysed by 2-oxoglutarate dehydrogenase E1 component: E2H98_01610; dihydrolipoyl dehydrogenase: lpdA; 2-oxoglutarate dehydrogenase E2 component (dihydrolipoamide succinyltransferase): odhB (E2H98_01605).
4-Aminobutanoate <=> Succinate semialdehyde. 4-Aminobutanoate + 2-Oxoglutarate <=> Succinate semialdehyde + L-Glutamate (R01648, EC 2.6.1.19). Catalysed by 4-aminobutyrate aminotransferase: gabT (E2H98_06955).
L-Glutamate <=> L-Glutamyl-tRNA(Glu). tRNA(Glu) + L-Glutamate + ATP <=> L-Glutamyl-tRNA(Glu) + Diphosphate + AMP (R05578, EC 6.1.1.17). Catalysed by glutamyl-tRNA synthetase: gltX (E2H98_02075).
L-Glutamyl-tRNA(Glu) <=> (S)-4-Amino-5-oxopentanoate. L-Glutamyl-tRNA(Glu) + NADPH + H+ <=> (S)-4-Amino-5-oxopentanoate + tRNA(Glu) + NADP+ (R04109, EC 1.2.1.70). Catalysed by glutamyl-tRNA reductase: E2H98_14135.
(S)-4-Amino-5-oxopentanoate <=> 5-Aminolevulinate. 5-Aminolevulinate <=> (S)-4-Amino-5-oxopentanoate (R02272, EC 5.4.3.8). Catalysed by glutamate-1-semialdehyde 2,1-aminomutase: hemL (E2H98_06015).
5-Aminolevulinate <=> Porphobilinogen. 2 5-Aminolevulinate <=> Porphobilinogen + 2 H2O (R00036, EC 4.2.1.24). Catalysed by porphobilinogen synthase: hemB (E2H98_09710).
Porphobilinogen <=> Hydroxymethylbilane. 4 Porphobilinogen + H2O <=> Hydroxymethylbilane + 4 Ammonia (R00084, EC 2.5.1.61). Catalysed by hydroxymethylbilane synthase: hemC (E2H98_11995).
Hydroxymethylbilane <=> Uroporphyrinogen III. Hydroxymethylbilane <=> Uroporphyrinogen III + H2O (R03165, EC 4.2.1.75). Catalysed by uroporphyrinogen-III synthase: E2H98_12000.
Uroporphyrinogen III <=> Precorrin 2. 2 S-Adenosyl-L-methionine + Uroporphyrinogen III <=> 2 S-Adenosyl-L-homocysteine + Precorrin 2 (R03194, EC 2.1.1.107). Catalysed by uroporphyrin-III C-methyltransferase / precorrin-2 dehydrogenase / sirohydrochlorin ferrochelatase: cobA (E2H98_12695); uroporphyrin-III C-methyltransferase: E2H98_12005.
Precorrin 2 <=> Sirohydrochlorin. Precorrin 2 + NAD+ <=> Sirohydrochlorin + NADH + H+ (R03947, EC 1.3.1.76). Catalysed by uroporphyrin-III C-methyltransferase / precorrin-2 dehydrogenase / sirohydrochlorin ferrochelatase: cobA.
3-Phospho-D-glycerate <=> 3-Phosphonooxypyruvate. 3-Phospho-D-glycerate + NAD+ <=> 3-Phosphonooxypyruvate + NADH + H+ (R01513, EC 1.1.1.95). Catalysed by D-3-phosphoglycerate dehydrogenase / 2-oxoglutarate reductase: serA (E2H98_10445).
D-Fructose 6-phosphate <=> D-Fructose 1,6-bisphosphate. Diphosphate + D-Fructose 6-phosphate <=> Orthophosphate + D-Fructose 1,6-bisphosphate (R00764, EC 2.7.1.90). Catalysed by ATP-dependent phosphofructokinase / diphosphate-dependent phosphofructokinase: E2H98_14595.
D-Ribose 5-phosphate <=> 5-Phospho-alpha-D-ribose 1-diphosphate. ATP + D-Ribose 5-phosphate <=> AMP + 5-Phospho-alpha-D-ribose 1-diphosphate (R01049, EC 2.7.6.1). Catalysed by ribose-phosphate pyrophosphokinase: E2H98_00220, E2H98_14110.
L-Lysine <=> N6-Hydroxy-L-lysine. L-Lysine + Oxygen + NADPH + H+ <=> N6-Hydroxy-L-lysine + NADP+ + H2O (R00448, EC 1.14.13.59). Catalysed by lysine N6-hydroxylase: E2H98_15805.
N6-Hydroxy-L-lysine <=> N6-Acetyl-N6-hydroxy-L-lysine. Acetyl-CoA + N6-Hydroxy-L-lysine <=> CoA + N6-Acetyl-N6-hydroxy-L-lysine (R03168, EC 2.3.1.102). Catalysed by acetyl CoA:N6-hydroxylysine acetyl transferase: E2H98_15795.
N6-Acetyl-N6-hydroxy-L-lysine <=> N2-Citryl-N6-acetyl-N6-hydroxy-L-lysine. Citrate + N6-Acetyl-N6-hydroxy-L-lysine + ATP <=> N2-Citryl-N6-acetyl-N6-hydroxy-L-lysine + AMP + Diphosphate (R10090, EC 6.3.2.38). Catalysed by N2-citryl-N6-acetyl-N6-hydroxylysine synthase: E2H98_15790.
N2-Citryl-N6-acetyl-N6-hydroxy-L-lysine <=> Aerobactin. N2-Citryl-N6-acetyl-N6-hydroxy-L-lysine + N6-Acetyl-N6-hydroxy-L-lysine + ATP <=> Aerobactin + AMP + Diphosphate (R10091, EC 6.3.2.39). Catalysed by aerobactin synthase: E2H98_15800.
D-Lysine <=> 6-Amino-2-oxohexanoate. D-Lysine + 2-Oxo acid <=> 6-Amino-2-oxohexanoate + D-Amino acid (R02851, EC 2.6.1.21). Catalysed by D-alanine transaminase: E2H98_06325.
L-Serine <=> O-Acetyl-L-serine. L-Serine + Acetyl-CoA <=> O-Acetyl-L-serine + CoA (R00586, EC 2.3.1.30). Catalysed by serine O-acetyltransferase: cysE (E2H98_02215).
Hydrogen sulfide + O-Acetyl-L-serine <=> Acetate + L-Cysteine. O-Acetyl-L-serine + Hydrogen sulfide <=> L-Cysteine + Acetate (R00897, EC 2.5.1.47). Catalysed by cysteine synthase: E2H98_04195, cysK (E2H98_09645).
L-Serine <=> 5,10-Methylenetetrahydromethanopterin. L-Serine + 5,6,7,8-Tetrahydromethanopterin <=> 5,10-Methylenetetrahydromethanopterin + Glycine + H2O (R09099, EC 2.1.2.1). Catalysed by glycine hydroxymethyltransferase: E2H98_05330.
2-Phospho-D-glycerate <=> 3-Phospho-D-glycerate (R01518, EC 5.4.2.12). Catalysed by 2,3-bisphosphoglycerate-independent phosphoglycerate mutase: E2H98_10830.
alpha-D-Glucose 6-phosphate <=> beta-D-Fructose 6-phosphate (R02740, EC 5.3.1.9). Catalysed by glucose-6-phosphate isomerase: E2H98_01695.
Homogentisate <=> 4-Maleylacetoacetate. Homogentisate + Oxygen <=> 4-Maleylacetoacetate (R02519, EC 1.13.11.5). Catalysed by homogentisate 1,2-dioxygenase: E2H98_04270.
4-Maleylacetoacetate <=> 4-Fumarylacetoacetate (R03181, EC 5.2.1.2). Catalysed by maleylacetoacetate isomerase: maiA (E2H98_04255).
4-Hydroxybenzoate <=> Phenol. 4-Hydroxybenzoate <=> Phenol + CO2 (R01238, EC 4.1.1.61). Catalysed by flavin prenyltransferase: E2H98_14580.
S-(Hydroxymethyl)glutathione <=> S-Formylglutathione. S-(Hydroxymethyl)glutathione + NAD+ <=> S-Formylglutathione + NADH + H+ (R06983, EC 1.1.1.284). Catalysed by S-(hydroxymethyl)glutathione dehydrogenase / alcohol dehydrogenase: E2H98_09025.
S-Formylglutathione <=> Formate. S-Formylglutathione + H2O <=> Formate + Glutathione (R00527, EC 3.1.2.12). Catalysed by S-formylglutathione hydrolase: fghA (E2H98_09030).
L-Aspartate 4-semialdehyde <=> (2S,4S)-4-Hydroxy-2,3,4,5-tetrahydrodipicolinate. L-Aspartate 4-semialdehyde + Pyruvate <=> (2S,4S)-4-Hydroxy-2,3,4,5-tetrahydrodipicolinate + H2O (R10147, EC 4.3.3.7). Catalysed by 4-hydroxy-tetrahydrodipicolinate synthase: E2H98_18150.
3-Hydroxypimeloyl-CoA <=> 3-Oxopimeloyl-CoA. 3-Hydroxypimeloyl-CoA + NAD+ <=> 3-Oxopimeloyl-CoA + NADH + H+ (R05305, EC 1.1.1.35). Catalysed by 3-hydroxyacyl-CoA dehydrogenase / enoyl-CoA hydratase / 3-hydroxybutyryl-CoA epimerase: fadJ; 3-hydroxyacyl-CoA dehydrogenase / enoyl-CoA hydratase / 3-hydroxybutyryl-CoA epimerase / enoyl-CoA isomerase: fadB.
3-Oxopimeloyl-CoA <=> Glutaryl-CoA. 3-Oxopimeloyl-CoA + CoA <=> Glutaryl-CoA + Acetyl-CoA (R05586, EC 2.3.1.16). Catalysed by acetyl-CoA acyltransferase: fadA, fadI.
Ammonia <=> L-Glutamine. ATP + L-Glutamate + Ammonia <=> ADP + Orthophosphate + L-Glutamine (R00253, EC 6.3.1.2). Catalysed by glutamine synthetase: E2H98_06300, E2H98_11905, E2H98_17480, E2H98_17490.
Acrylic acid <=> Acrylamide. Acrylic acid + Ammonia <=> Acrylamide + H2O (R05551, EC 3.5.1.4). Catalysed by amidase: E2H98_18270.
3'-Phosphoadenylyl sulfate <=> Adenylyl sulfate. 3'-Phosphoadenylyl sulfate + H2O <=> Adenylyl sulfate + Orthophosphate (R00508, EC 3.1.3.7). Catalysed by 3'(2'), 5'-bisphosphate nucleotidase: cysQ (E2H98_07800).
O-Succinyl-L-homoserine + Hydrogen sulfide <=> L-Homocysteine + Succinate (R01288, EC 2.5.1.48). Catalysed by cystathionine gamma-synthase: metB (E2H98_18575).
Thiosulfate <=> Sulfite. Thiosulfate + Cyanide ion <=> Sulfite + Thiocyanate (R01931, EC 2.8.1.1). Catalysed by thiosulfate/3-mercaptopyruvate sulfurtransferase: E2H98_02490; thiosulfate sulfurtransferase: glpE (E2H98_11395).
O-Phospho-L-serine <=> L-Serine. O-Phospho-L-serine + H2O <=> L-Serine + Orthophosphate (R00582, EC 3.1.3.3). Catalysed by phosphoserine phosphatase: serB (E2H98_13365).
(R)-Lactate <=> Pyruvate. (R)-Lactate + NAD+ <=> Pyruvate + NADH + H+ (R00704, EC 1.1.1.28). Catalysed by D-lactate dehydrogenase: E2H98_07045.
Ethanol <=> Acetaldehyde. Ethanol + NAD+ <=> Acetaldehyde + NADH + H+ (R00754, EC 1.1.1.1). Catalysed by S-(hydroxymethyl)glutathione dehydrogenase / alcohol dehydrogenase: E2H98_09025.
D-Fructose 1-phosphate <=> Glycerone phosphate. D-Fructose 1-phosphate <=> Glycerone phosphate + D-Glyceraldehyde (R02568, EC 4.1.2.13). Catalysed by fructose-bisphosphate aldolase, class I: E2H98_18945; fructose-bisphosphate aldolase, class II: E2H98_10385.
beta-D-Glucose <=> beta-D-Glucose 6-phosphate. ATP + beta-D-Glucose <=> ADP + beta-D-Glucose 6-phosphate (R01600, EC 2.7.1.2). Catalysed by glucokinase: glk (E2H98_01670).
alpha-D-Glucose <=> alpha-D-Glucose 6-phosphate. ATP + alpha-D-Glucose <=> ADP + alpha-D-Glucose 6-phosphate (R01786, EC 2.7.1.2). Catalysed by glucokinase: glk.
D-Glucose 1-phosphate <=> alpha-D-Glucose 6-phosphate (R00959, EC 5.4.2.2). Catalysed by phosphomannomutase / phosphoglucomutase: E2H98_12395.
Butanoyl-CoA <=> Crotonoyl-CoA. Butanoyl-CoA + FAD <=> FADH2 + Crotonoyl-CoA (R01175, EC 1.3.8.1). Catalysed by butyryl-CoA dehydrogenase: E2H98_18815.
Pyridoxamine <=> Pyridoxal. Pyridoxamine + H2O + Oxygen <=> Pyridoxal + Ammonia + Hydrogen peroxide (R01710, EC 1.4.3.5). Catalysed by pyridoxamine 5'-phosphate oxidase: pdxH (E2H98_11105).
Pyridoxine <=> Pyridoxal. Pyridoxine + Oxygen <=> Pyridoxal + Hydrogen peroxide (R01711, EC 1.4.3.5). Catalysed by pyridoxamine 5'-phosphate oxidase: pdxH.
L-Homoserine <=> O-Phospho-L-homoserine. ATP + L-Homoserine <=> ADP + O-Phospho-L-homoserine (R01771, EC 2.7.1.39). Catalysed by homoserine kinase: thrB (E2H98_05045).
O-Phospho-L-homoserine <=> L-Threonine. O-Phospho-L-homoserine + H2O <=> L-Threonine + Orthophosphate (R01466, EC 4.2.3.1). Catalysed by threonine synthase: thrC (E2H98_05055).
L-Threonine <=> Glycine. L-Threonine <=> Glycine + Acetaldehyde (R00751, EC 4.1.2.48). Catalysed by threonine aldolase: ltaE (E2H98_01000).
L-Homoserine <=> L-Aspartate 4-semialdehyde. L-Homoserine + NAD+ <=> L-Aspartate 4-semialdehyde + NADH + H+ (R01773, EC 1.1.1.3). Catalysed by bifunctional aspartokinase / homoserine dehydrogenase 1: thrA, E2H98_18580.
L-Homoserine <=> L-Aspartate 4-semialdehyde. L-Homoserine + NADP+ <=> L-Aspartate 4-semialdehyde + NADPH + H+ (R01775, EC 1.1.1.3). Catalysed by bifunctional aspartokinase / homoserine dehydrogenase 1: thrA, E2H98_18580.
L-Homoserine <=> O-Succinyl-L-homoserine. Succinyl-CoA + L-Homoserine <=> CoA + O-Succinyl-L-homoserine (R01777, EC 2.3.1.46). Catalysed by homoserine O-acetyltransferase/O-succinyltransferase: metX (E2H98_18585), E2H98_18760.
N-Succinyl-LL-2,6-diaminoheptanedioate <=> LL-2,6-Diaminoheptanedioate. N-Succinyl-LL-2,6-diaminoheptanedioate + H2O <=> Succinate + LL-2,6-Diaminoheptanedioate (R02734, EC 3.5.1.18). Catalysed by succinyl-diaminopimelate desuccinylase: dapE (E2H98_03345).
LL-2,6-Diaminoheptanedioate <=> meso-2,6-Diaminoheptanedioate (R02735, EC 5.1.1.7). Catalysed by diaminopimelate epimerase: dapF (E2H98_09960).
meso-2,6-Diaminoheptanedioate <=> L-Lysine. meso-2,6-Diaminoheptanedioate <=> L-Lysine + CO2 (R00451, EC 4.1.1.20). Catalysed by diaminopimelate decarboxylase: E2H98_05165; bifunctional diaminopimelate decarboxylase / aspartate kinase: E2H98_18220.
3-Hydroxy-3-(4-methylpent-3-en-1-yl)glutaryl-CoA <=> 7-Methyl-3-oxo-6-octenoyl-CoA. 3-Hydroxy-3-(4-methylpent-3-en-1-yl)glutaryl-CoA <=> 7-Methyl-3-oxo-6-octenoyl-CoA + Acetate (R08090, EC 4.1.3.4). Catalysed by hydroxymethylglutaryl-CoA lyase: E2H98_18795.
7-Methyl-3-oxo-6-octenoyl-CoA <=> 5-Methylhex-4-enoyl-CoA + Acetyl-CoA. 7-Methyl-3-oxo-6-octenoyl-CoA + CoA <=> 5-Methylhex-4-enoyl-CoA + Acetyl-CoA (R08091, EC 2.3.1.16). Catalysed by acetyl-CoA acyltransferase: fadA, fadI.
(2E)-5-Methylhexa-2,4-dienoyl-CoA <=> 3-Hydroxy-5-methylhex-4-enoyl-CoA. (2E)-5-Methylhexa-2,4-dienoyl-CoA + H2O <=> 3-Hydroxy-5-methylhex-4-enoyl-CoA (R08093, EC 4.2.1.17). Catalysed by 3-hydroxyacyl-CoA dehydrogenase / enoyl-CoA hydratase / 3-hydroxybutyryl-CoA epimerase: fadJ; 3-hydroxyacyl-CoA dehydrogenase / enoyl-CoA hydratase / 3-hydroxybutyryl-CoA epimerase / enoyl-CoA isomerase: fadB.
3-Hydroxy-5-methylhex-4-enoyl-CoA <=> 5-Methyl-3-oxo-4-hexenoyl-CoA. 3-Hydroxy-5-methylhex-4-enoyl-CoA + NAD+ <=> 5-Methyl-3-oxo-4-hexenoyl-CoA + NADH + H+ (R08094, EC 1.1.1.35). Catalysed by 3-hydroxyacyl-CoA dehydrogenase / enoyl-CoA hydratase / 3-hydroxybutyryl-CoA epimerase: fadJ; 3-hydroxyacyl-CoA dehydrogenase / enoyl-CoA hydratase / 3-hydroxybutyryl-CoA epimerase / enoyl-CoA isomerase: fadB.
5-Methyl-3-oxo-4-hexenoyl-CoA <=> 3-Methylcrotonyl-CoA. 5-Methyl-3-oxo-4-hexenoyl-CoA + CoA <=> 3-Methylcrotonyl-CoA + Acetyl-CoA (R08095, EC 2.3.1.16). Catalysed by acetyl-CoA acyltransferase: fadA, fadI.
O-Phospho-L-serine <=> 3-Phosphonooxypyruvate. O-Phospho-L-serine + 2-Oxoglutarate <=> 3-Phosphonooxypyruvate + L-Glutamate (R04173, EC 2.6.1.52). Catalysed by phosphoserine aminotransferase: serC (E2H98_17210).
2,3,4,5-Tetrahydrodipicolinate <=> (2S,4S)-4-Hydroxy-2,3,4,5-tetrahydrodipicolinate. 2,3,4,5-Tetrahydrodipicolinate + NAD+ + H2O <=> (2S,4S)-4-Hydroxy-2,3,4,5-tetrahydrodipicolinate + NADH + H+ (R04198, EC 1.17.1.8). Catalysed by 4-hydroxy-tetrahydrodipicolinate reductase: E2H98_13570.
2,3,4,5-Tetrahydrodipicolinate <=> (2S,4S)-4-Hydroxy-2,3,4,5-tetrahydrodipicolinate. 2,3,4,5-Tetrahydrodipicolinate + NADP+ + H2O <=> (2S,4S)-4-Hydroxy-2,3,4,5-tetrahydrodipicolinate + NADPH + H+ (R04199, EC 1.17.1.8). Catalysed by 4-hydroxy-tetrahydrodipicolinate reductase: E2H98_13570.
2,3,4,5-Tetrahydrodipicolinate <=> N-Succinyl-2-L-amino-6-oxoheptanedioate. Succinyl-CoA + 2,3,4,5-Tetrahydrodipicolinate + H2O <=> CoA + N-Succinyl-2-L-amino-6-oxoheptanedioate (R04365, EC 2.3.1.117). Catalysed by 2,3,4,5-tetrahydropyridine-2,6-dicarboxylate N-succinyltransferase: dapD (E2H98_03335).
trans-3-Chloro-2-propene-1-ol <=> trans-3-Chloroallyl aldehyde. trans-3-Chloro-2-propene-1-ol + NAD+ <=> trans-3-Chloroallyl aldehyde + NADH + H+ (R05233, EC 1.1.1.1). Catalysed by S-(hydroxymethyl)glutathione dehydrogenase / alcohol dehydrogenase: E2H98_09025.
cis-3-Chloro-2-propene-1-ol <=> cis-3-Chloroallyl aldehyde. cis-3-Chloro-2-propene-1-ol + NAD+ <=> cis-3-Chloroallyl aldehyde + NADH + H+ (R05234, EC 1.1.1.1). Catalysed by S-(hydroxymethyl)glutathione dehydrogenase / alcohol dehydrogenase: E2H98_09025.
Benzoylacetyl-CoA <=> Benzoyl-CoA. Benzoylacetyl-CoA + CoA <=> Benzoyl-CoA + Acetyl-CoA (R05506, EC 2.3.1.16). Catalysed by acetyl-CoA acyltransferase: fadA, fadI.
1-Hydroxymethylnaphthalene <=> 1-Naphthaldehyde. 1-Hydroxymethylnaphthalene + NAD+ <=> 1-Naphthaldehyde + NADH + H+ (R06917, EC 1.1.1.1). Catalysed by S-(hydroxymethyl)glutathione dehydrogenase / alcohol dehydrogenase: E2H98_09025.
(2-Naphthyl)methanol <=> 2-Naphthaldehyde. (2-Naphthyl)methanol + NAD+ <=> 2-Naphthaldehyde + NADH + H+ (R06927, EC 1.1.1.1). Catalysed by S-(hydroxymethyl)glutathione dehydrogenase / alcohol dehydrogenase: E2H98_09025.
2-Phenylacetamide <=> Phenylacetic acid. 2-Phenylacetamide + H2O <=> Phenylacetic acid + Ammonia (R02540, EC 3.5.1.4). Catalysed by amidase: E2H98_18270.
Phenylacetonitrile <=> Phenylacetic acid. Phenylacetonitrile + 2 H2O <=> Phenylacetic acid + Ammonia (R07855, EC 3.5.5.1). Catalysed by nitrilase: E2H98_17890.
Benzonitrile <=> Benzoate. Benzonitrile + 2 H2O <=> Benzoate + Ammonia (R05591, EC 3.5.5.1). Catalysed by nitrilase: E2H98_17890.
Benzamide <=> Benzoate. Benzamide + H2O <=> Benzoate + Ammonia (R05590, EC 3.5.1.4). Catalysed by amidase: E2H98_18270.
Trinitrotoluene <=> 4-Hydroxylamino-2,6-dinitrotoluene. Trinitrotoluene + 2 NADPH + 2 H+ <=> 4-Hydroxylamino-2,6-dinitrotoluene + 2 NADP+ + H2O (R08014, EC 1.-.-.-). Catalysed by N-ethylmaleimide reductase: E2H98_15015.
Trinitrotoluene <=> 4-Hydroxylamino-2,6-dinitrotoluene. Trinitrotoluene + 2 NADH + 2 H+ <=> 4-Hydroxylamino-2,6-dinitrotoluene + 2 NAD+ + H2O (R08017, EC 1.-.-.-). Catalysed by N-ethylmaleimide reductase: E2H98_15015.
Trinitrotoluene <=> 2-Hydroxylamino-4,6-dinitrotoluene. Trinitrotoluene + 2 NADH + 2 H+ <=> 2-Hydroxylamino-4,6-dinitrotoluene + 2 NAD+ + H2O (R08042, EC 1.-.-.-). Catalysed by N-ethylmaleimide reductase: E2H98_15015.
Links (R)-(+)-Citronellal and Citronellate. (R)-(+)-Citronellal + NAD+ + H2O <=> Citronellate + NADH + H+ (R08087, EC 1.2.1.-). Catalysed by citronellol/citronellal dehydrogenase: E2H98_17120.
Links (S)-(-)-Citronellal and Citronellate. (S)-(-)-Citronellal + NAD+ + H2O <=> Citronellate + NADH + H+ (R08096, EC 1.2.1.-). Catalysed by citronellol/citronellal dehydrogenase: E2H98_17120.
Links beta-Citronellol and (R)-(+)-Citronellal. beta-Citronellol + NAD+ <=> (R)-(+)-Citronellal + NADH + H+ (R10125, EC 1.1.1.-). Catalysed by citronellol/citronellal dehydrogenase: E2H98_17120.
Links (-)-Citronellol and (S)-(-)-Citronellal. (-)-Citronellol + NAD+ <=> (S)-(-)-Citronellal + NADH + H+ (R10126, EC 1.1.1.-). Catalysed by citronellol/citronellal dehydrogenase: E2H98_17120.
3,24-Dioxocholest-4-en-26-oyl-CoA <=> 3-Oxochol-4-en-24-oyl-CoA. 3,24-Dioxocholest-4-en-26-oyl-CoA + CoA <=> 3-Oxochol-4-en-24-oyl-CoA + Propanoyl-CoA (R13467, EC 2.3.1.16). Catalysed by acetyl-CoA acyltransferase: fadA, fadI.
3,22-Dioxochol-4-en-24-oyl-CoA <=> 3-Oxopregnene-20-carboxyl-CoA. 3,22-Dioxochol-4-en-24-oyl-CoA + CoA <=> 3-Oxopregnene-20-carboxyl-CoA + Acetyl-CoA (R13471, EC 2.3.1.16). Catalysed by acetyl-CoA acyltransferase: fadA, fadI.
3-[(3aS,4S,5R,7aS)-5-Hydroxy-7a-methyl-1-oxooctahydro-1H-inden-4-yl]-3-oxopropanoyl-CoA <=> (3aS,4S,5R,7aS)-5-Hydroxy-7a-methyl-1-oxooctahydro-1H-indene-4-carboxyl-CoA + Acetyl-CoA. 3-[(3aS,4S,5R,7aS)-5-Hydroxy-7a-methyl-1-oxooctahydro-1H-inden-4-yl]-3-oxopropanoyl-CoA + CoA <=> (3aS,4S,5R,7aS)-5-Hydroxy-7a-methyl-1-oxooctahydro-1H-indene-4-carboxyl-CoA + Acetyl-CoA (R13479, EC 2.3.1.16). Catalysed by acetyl-CoA acyltransferase: fadA, fadI.
9-Carboxy-6-methyl-3,7-dioxononanoyl-CoA <=> 7-Carboxy-4-methyl-5-oxoheptanoyl-CoA. 9-Carboxy-6-methyl-3,7-dioxononanoyl-CoA + CoA <=> 7-Carboxy-4-methyl-5-oxoheptanoyl-CoA + Acetyl-CoA (R13483, EC 2.3.1.16). Catalysed by acetyl-CoA acyltransferase: fadA, fadI.

[Other genes on the map]
fdx (E2H98_02180): ISC system 2Fe-2S type ferredoxin [K04755]

[Modules complete in this genome]
Entner-Doudoroff pathway, glucose-6P => glyceraldehyde-3P + pyruvate (M00008)
Assimilatory sulfate reduction, sulfate => H2S (M00176)
Assimilatory nitrate reduction, nitrate => ammonia (M00531)
Methylcitrate cycle (M00982)
